Nucleotide interconversion in Streptococcus agalactiae GB00986
Subsystem of AGORA2 Streptococcus agalactiae GB00986, a genome-scale metabolic model of Streptococcus agalactiae GB00986, version 2.01. It holds 70 reactions and 49 genes.

reaction | equation | compartment | EC | gene rule | PMID
2,3-Cyclic UMP 3-nucleotidohydrolase | 2,3-cyclic UMP(1-) + H2O -> 3-UMP(2-) + H+ | cytosol | 3.1.4.16 | SAG0376_RS119455 or WP_000033934.1 | -
2,3-Cyclic CMP 3-nucleotidohydrolase | 2,3-Cyclic CMP + H2O -> 3-cmp + H+ | cytosol | 3.1.4.16 | WP_000033934.1 or SAG0376_RS119455 | -
2,3-Cyclic AMP 3-nucleotidohydrolase | 2,3-Cyclic AMP + H2O -> 3-AMP(2-) + H+ | cytosol | 3.1.4.16 | SAG0376_RS119455 or WP_000033934.1 | -
2,3-Cyclic GMP 3-nucleotidohydrolase | 2,3-Cyclic GMP + H2O -> 3-GMP + H+ | cytosol | 3.1.4.16 | SAG0376_RS119455 or WP_000033934.1 | -
Adenylate Kinase | AMP + ATP <-> 2 ADP | cytosol | 2.7.4.3 | 1154967.3.1883_17.peg | -
Adentylate Kinase (GTP) | AMP + GTP <-> ADP + GDP | cytosol | 2.7.4.10, 2.7.4.4 | 1154967.3.1883_17.peg | -
Adenylate Cyclase | ATP -> 3,5-cyclic AMP(1-) + Diphosphate | cytosol | 4.6.1.1 | (SAG0376_RS114475 or WP_000149079.1) or (WP_000149079.1 or SAG0376_RS114475) | -
ADPribose Diphosphatase | ADPribose + H2O -> AMP + 2 H+ + alpha-D-Ribose 5-phosphate | cytosol | 3.6.1.13 | QOR44_RS07540 or SAG0376_RS115035 | -
3, 5-Bisphosphate Nucleotidase | H2O + adenosine 3,5-bismonophosphate(4-) -> AMP + phosphate | cytosol | 3.1.3.7, 3.1.3.97 | - | -
ATPcytidine 5-Phosphotransferase | ATP + Cytidine -> ADP + CMP + H+ | cytosol | 2.7.1.213, 2.7.1.48 | SAG0376_RS113810 or udk | -
cytidine kinase (GTP) | Cytidine + GTP -> CMP + GDP + H+ | cytosol | 2.7.1.213, 2.7.1.48 | SAG0376_RS113810 or udk | -
Cytidylate Kinase (CMP) | ATP + CMP <-> ADP + CDP | cytosol | 2.7.4.14, 2.7.4.25 | WP_001084715.1 or SAG0376_RS115575 | -
adenylate kinase (CTP) | AMP + CTP <-> ADP + CDP | cytosol | - | 1154967.3.1883_17.peg | -
Nucleoside-Diphosphate Kinase (ATP:CDP) | ATP + CDP <-> ADP + CTP | cytosol | 2.7.4.6 | SAG0376_RS112705 or ndk | -
ribonucleoside-triphosphate reductase (CTP) | CTP + Reduced thioredoxin -> dCTP + H2O + Oxidized thioredoxin | cytosol | 1.17.4.2 | SAG0376_RS111785 | -
adenylate kinase (dCTP) | AMP + dCTP <-> ADP + dCDP | cytosol | - | 1154967.3.1883_17.peg | -
Cytidylate Kinase (dCMP) | ATP + dCMP <-> ADP + dCDP | cytosol | 2.7.4.13, 2.7.4.14, 2.7.4.25 | SAG0376_RS115575 or WP_001084715.1 | -
Nucleoside-Diphosphate Kinase (ATP:dCDP) | ATP + dCDP <-> ADP + dCTP | cytosol | 2.7.4.6 | SAG0376_RS112705 or ndk | -
Ribonucleoside-Diphosphate Reductase (CDP) | CDP + Reduced thioredoxin -> dCDP + H2O + Oxidized thioredoxin | cytosol | 1.17.4.1 | (SAG0376_RS120005 or SAG0376_RS113770) and (SAG0376_RS120015 or SAG0376_RS113775) and (SAG0376_RS120010 or SAG0376_RS119460) | -
Deoxyuridine Kinase (ATP:Deoxyuridine) | ATP + Deoxyuridine -> ADP + dUMP + H+ | cytosol | 2.7.1.145, 2.7.1.21 | SAG0376_RS114560 or QOR44_RS05390 | -
Thymidylate Synthase | dUMP + 5,10-Methylenetetrahydrofolate -> 7,8-Dihydrofolate + dTMP | cytosol | 2.1.1.45 | 1154967.3.159_20.peg | -
DTMP Kinase | ATP + dTMP -> ADP + dTDP | cytosol | 2.7.4.12, 2.7.4.13, 2.7.4.9 | WP_000715592.1 or SAG0376_RS117595 | -
adenylate kinase (dTTP) | AMP + dTTP <-> ADP + dTDP | cytosol | - | 1154967.3.1883_17.peg | -
Nucleoside-Diphosphate Kinase (ATP:dTDP) | ATP + dTDP <-> ADP + dTTP | cytosol | 2.7.4.6 | SAG0376_RS112705 or ndk | -
ATP:dUMP Phosphotransferase | ATP + dUMP <-> ADP + dUDP | cytosol | 3.2.1.18 | SAG0376_RS115815 or gmk | -
adenylate kinase (dUTP) | AMP + dUTP <-> ADP + dUDP | cytosol | - | 1154967.3.1883_17.peg | -
Nucleoside-Diphosphate Kinase (ATP:dUDP) | ATP + dUDP <-> ADP + dUTP | cytosol | 2.7.4.6 | SAG0376_RS112705 or ndk | -
Deoxyuridine Phosphorylase | Deoxyuridine + phosphate <-> 2-Deoxy-D-ribose 1-phosphate + uracil | cytosol | 2.4.2.1, 2.4.2.2, 2.4.2.3, 2.4.2.4 | (SAG0376_RS115405 or SAG0376_RS115395) or (WP_000173383.1 or deoD) | -
Nucleoside-Diphosphate Kinase (ATP:GDP) | ATP + GDP <-> ADP + GTP | cytosol | 2.7.4.6 | SAG0376_RS112705 or ndk | -
Nucleoside-Diphosphate Kinase (ATP:DIDP) | ATP + dIDP <-> ADP + dITP(4-) | cytosol | 2.7.4.6 | ndk | -
Nucleoside-Diphosphate Kinase (ATP:UDP) | ATP + UDP <-> ADP + UTP | cytosol | 2.7.4.6 | 1154967.3.1519_16.peg | -
CTP Synthase (NH3) | ATP + Ammonium + UTP -> ADP + CTP + 2 H+ + phosphate | cytosol | 6.3.4.2 | SAG0376_RS118605 or (SAG0376_RS118515 or WP_000514054.1) | -
UTPcytidine 5-phosphotransferase | Cytidine + UTP -> CMP + H+ + UDP | cytosol | 2.7.1.48 | SAG0376_RS113810 or udk | -
ribonucleoside-triphosphate reductase (UTP) | Reduced thioredoxin + UTP -> dUTP + H2O + Oxidized thioredoxin | cytosol | 1.17.4.2 | SAG0376_RS111785 | -
Uridine triphosphate:AMP phosphotransferase | AMP + UTP <-> ADP + UDP | cytosol | 2.7.4.10 | 1154967.3.1883_17.peg | -
ATP:nucleoside-phosphate phosphotransferase | ATP + Nucleoside phosphate <-> ADP + Nucleoside diphosphate | cytosol | - | SAG0376_RS115815 or gmk | -
5-Nucleotidase (AMP) | AMP + H2O -> Adenosine + phosphate | cytosol | 3.1.3.5 | SAG0376_RS119205 | -
Adenosine Kinase | Adenosine + ATP -> ADP + AMP + H+ | cytosol | 2.7.1.20, 2.7.1.74 | SAG0376_RS114845 or WP_000930248.1 | -
Purine-Nucleoside Phosphorylase (Adenosine) | Adenosine + phosphate <-> Adenine + alpha-D-Ribose 1-phosphate | cytosol | 2.4.2.1 | (SAG0376_RS115405 or SAG0376_RS115395) or (WP_000173383.1 or deoD) | -
Purine-Nucleoside Phosphorylase (Xanthosine) | phosphate + xanthosine <-> alpha-D-Ribose 1-phosphate + Xanthine | cytosol | 2.4.2.-, 2.4.2.1 | (SAG0376_RS115405 or SAG0376_RS115395) or (WP_000173383.1 or deoD) | -
Ribonucleoside-Diphosphate Reductase (ADP) | ADP + Reduced thioredoxin -> dADP + H2O + Oxidized thioredoxin | cytosol | 1.17.4.1 | (SAG0376_RS113770 or SAG0376_RS120005) and (SAG0376_RS119460 or SAG0376_RS120010) and (SAG0376_RS113775 or SAG0376_RS120015) | -
adenylate kinase (dATP) | AMP + dATP <-> ADP + dADP | cytosol | - | 1154967.3.1883_17.peg | -
guanylate kinase (GMPdATP) | dATP + GMP <-> dADP + GDP | cytosol | 2.7.4.8 | SAG0376_RS115815 or gmk | -
Nucleoside-Diphosphate Kinase (ATP:dADP) | ATP + dADP <-> ADP + dATP | cytosol | 2.7.4.6 | SAG0376_RS112705 or ndk | -
ATP:AMP Phosphotransferase Ec:2.7.4.11 | ATP + dAMP(2-) <-> ADP + dADP | cytosol | 2.7.4.11 | WP_001050420.1 or SAG0376_RS110945 | -
Ribonucleoside-Diphosphate Reductase (GDP) | GDP + Reduced thioredoxin -> dGDP + H2O + Oxidized thioredoxin | cytosol | 1.17.4.1 | (SAG0376_RS120005 or SAG0376_RS113770) and (SAG0376_RS120015 or SAG0376_RS113775) and (SAG0376_RS119460 or SAG0376_RS120010) | -
adenylate kinase (dGTP) | AMP + dGTP <-> ADP + dGDP | cytosol | - | 1154967.3.1883_17.peg | -
Deoxyguanylate Kinase (dGMP:ATP) | ATP + dGMP <-> ADP + dGDP | cytosol | 2.7.4.12, 2.7.4.13, 2.7.4.8 | (SAG0376_RS115815 or gmk) or (SAG0376_RS115815 or gmk) | -
Nucleoside-Diphosphate Kinase (ATP:dGDP) | ATP + dGDP <-> ADP + dGTP | cytosol | 2.7.4.6 | SAG0376_RS112705 or ndk | -
Nucleoside triphosphate tripolyhydrolase | dGTP + H2O -> Deoxyguanosine + triphosphate(5-) | cytosol | 3.1.5.1 | SAG0376_RS119830 | -
ATP:Deoxyguanosine 5-Phosphotransferase | ATP + Deoxyguanosine -> ADP + dGMP + H+ | cytosol | 2.7.1.113 | ((WP_000909526.1 or SAG0376_RS116965) and SAG0376_RS116965) or SAG0376_RS116965 | -
5-Nucleotidase (dGMP) | dGMP + H2O -> Deoxyguanosine + phosphate | cytosol | 3.1.3.5, 3.1.3.89 | SAG0376_RS119205 | -
adenylate kinase (Inorganic triphosphate) | AMP + triphosphate(5-) <-> ADP + Diphosphate | cytosol | 2.7.4.3 | SAG0376_RS110945 or WP_001050420.1 | -
Ribonucleoside-Diphosphate Reductase (UDP) | Reduced thioredoxin + UDP -> dUDP + H2O + Oxidized thioredoxin | cytosol | 1.17.4.1 | (SAG0376_RS120005 or SAG0376_RS113770) and (SAG0376_RS119460 or SAG0376_RS120010) and (SAG0376_RS120015 or SAG0376_RS113775) | -
ribonucleoside-triphosphate reductase (ATP) | ATP + Reduced thioredoxin -> dATP + H2O + Oxidized thioredoxin | cytosol | 1.17.4.2 | SAG0376_RS111785 | -
ribonucleoside-triphosphate reductase (GTP) | GTP + Reduced thioredoxin -> dGTP + H2O + Oxidized thioredoxin | cytosol | 1.17.4.2 | SAG0376_RS111785 | -
Thymidine Kinase (ATP:Thymidine) | ATP + Thymidine -> ADP + dTMP + H+ | cytosol | 2.7.1.145, 2.7.1.21 | SAG0376_RS114560 or QOR44_RS05390 | -
UMP Kinase | ATP + UMP <-> ADP + UDP | cytosol | 2.7.4.14, 2.7.4.22, 2.7.4.4 | (SAG0376_RS110945 or WP_001050420.1) or (gmk or SAG0376_RS115815) | -
Adenylosuccinate Synthase | L-aspartate + GTP + IMP -> N6-(1,2-Dicarboxyethyl)-AMP + GDP + 2 H+ + phosphate | cytosol | 6.3.4.4 | 1154967.3.644.peg | -
ITPcytidine 5-phosphotransferase | Cytidine + ITP(3-) -> CMP + H+ + IDP(3-) | cytosol | 2.7.4.14 | SAG0376_RS115575 or WP_001084715.1 | -
Nucleoside-Diphosphate Kinase (ATP:IDP) | ATP + IDP(3-) <-> ADP + ITP(3-) | cytosol | 2.7.4.6 | SAG0376_RS112705 or ndk | -
Deoxyadenosine Deaminase | 2-deoxyadenosine + H2O + H+ -> Deoxyinosine + Ammonium | cytosol | 3.5.4.4 | WP_000189639.1 or SAG0376_RS115355 | -
Deoxyadenosine Kinase | ATP + 2-deoxyadenosine -> ADP + dAMP(2-) + H+ | cytosol | 2.7.1.145, 2.7.1.74, 2.7.1.76 | SAG0376_RS116965 and (SAG0376_RS116965 or WP_000909526.1) | -
5-Nucleotidase (dAMP) | dAMP(2-) + H2O -> 2-deoxyadenosine + phosphate | cytosol | 3.1.3.5, 3.1.3.89 | SAG0376_RS119205 | -
Guanylate Kinase (GMP:ATP) | ATP + GMP <-> ADP + GDP | cytosol | 2.7.4.8 | (gmk or SAG0376_RS115815) or (SAG0376_RS115815 or gmk) | -
GMP Reductase | GMP + 2 H+ + NADPH -> IMP + NADP+ + Ammonium | cytosol | 1.7.1.7 | 1154967.3.1140.peg | -
IMP Dehydrogenase | H2O + IMP + NAD+ -> H+ + NADH + Xanthosine 5-phosphate | cytosol | 1.1.1.205 | 1154967.3.769_19.peg | -
GMP Synthase | ATP + L-glutamine + H2O + Xanthosine 5-phosphate -> AMP + L-glutamate + GMP + 2 H+ + Diphosphate | cytosol | 6.3.5.2 | 1154967.3.1623_17.peg | -
5-Nucleotidase (GMP) | GMP + H2O -> Guanosine + phosphate | cytosol | 3.1.3.5 | SAG0376_RS119205 | -
5-Nucleotidase (XMP) | H2O + Xanthosine 5-phosphate -> phosphate + xanthosine | cytosol | 3.1.3.5 | SAG0376_RS119205 | -

Genes: SAG0376_RS119455, WP_000033934.1, 1154967.3.1883_17.peg, SAG0376_RS110945, WP_001050420.1, SAG0376_RS114475, WP_000149079.1, SAG0376_RS114845, WP_000930248.1, QOR44_RS07540, SAG0376_RS115035, 1154967.3.644.peg, SAG0376_RS118605, SAG0376_RS118515, WP_000514054.1, SAG0376_RS113810, udk, SAG0376_RS115575, WP_001084715.1, WP_000189639.1, SAG0376_RS115355, SAG0376_RS116965, WP_000909526.1, SAG0376_RS115815, gmk, WP_000715592.1, SAG0376_RS117595, SAG0376_RS114560, QOR44_RS05390, SAG0376_RS115405, SAG0376_RS115395, WP_000173383.1, deoD, 1154967.3.1140.peg, 1154967.3.1623_17.peg, 1154967.3.769_19.peg, SAG0376_RS112705, ndk, 1154967.3.1519_16.peg, SAG0376_RS119205, SAG0376_RS119830, SAG0376_RS113770, SAG0376_RS120005, SAG0376_RS119460, SAG0376_RS120010, SAG0376_RS113775, SAG0376_RS120015, SAG0376_RS111785, 1154967.3.159_20.peg